One subsystem of output_orthofinder_from_ec042 (PaulineGHG/aucomana), a genome-scale metabolic model of an organism or community that the file does not name: 3 reactions and 3 genes.

1. L-fucose isomerase
   D-Arabinose ⇌ D-ribulose  (cytosol)
   Genes: EcHS_A2946

2. L-fuculokinase
   D-ribulose + ATP → H+ + D-ribulose 1-phosphate + ADP  (cytosol)
   Genes: EcHS_A2947

3. L-fuculose phosphate aldolase
   D-ribulose 1-phosphate → glycolaldehyde + glycerone phosphate  (cytosol)
   Genes: EcHS_A2944

Genes: EcHS_A2944, EcHS_A2946, EcHS_A2947

Subsystem: D-arabinose degradation I